Path2Models BMID000000140512: genome-scale metabolic model of Natrialba magadii (strain ATCC 43099 / DSM 3394 / NCIMB 2190 / MS3)
Generated automatically from KEGG and MetaCyc with the SuBliMinaL Toolbox for the Path2Models project (PMID 24180668). The file also holds 1423 placeholder transport steps without genes, one for each metabolite, which are not listed.

The model has 1314 reactions, 2783 metabolites and 1271 genes. Metabolites by compartment: intracellular 1375, extracellular 1375, biomass 33.
The model assigns no subsystems; reactions are grouped by the KEGG pathway of their KEGG reaction, so a group may be only a fragment of its pathway. Arrows are two-way because the pipeline did not curate directions.

Subsystems (reactions, genes):
- Reactions with no subsystem: 441, 430
- Purine metabolism: 73, 121
- Pyrimidine metabolism: 66, 88
- Arginine and proline metabolism: 45, 102
- Glycolysis / Gluconeogenesis: 42, 85
- Glycine, serine and threonine metabolism: 37, 62
- Pyruvate metabolism: 36, 75
- Methane metabolism: 34, 60
- Cysteine and methionine metabolism: 31, 39
- Porphyrin and chlorophyll metabolism: 31, 39
- Alanine, aspartate and glutamate metabolism: 30, 64
- Phenylalanine, tyrosine and tryptophan biosynthesis: 29, 41
- Carbon fixation pathways in prokaryotes: 27, 74
- Citrate cycle (TCA cycle): 25, 48
- Valine, leucine and isoleucine biosynthesis: 25, 26
- Aminoacyl-tRNA biosynthesis: 25, 53
- One carbon pool by folate: 23, 18
- Pentose phosphate pathway: 22, 31
- Glyoxylate and dicarboxylate metabolism: 22, 54
- Amino sugar and nucleotide sugar metabolism: 21, 30
- Fatty acid degradation: 21, 41
- Valine, leucine and isoleucine degradation: 20, 36
- Carbon fixation in photosynthetic organisms: 19, 33
- Histidine metabolism: 18, 31
- Butanoate metabolism: 17, 49
- Tyrosine metabolism: 17, 15
- Lysine biosynthesis: 17, 25
- Propanoate metabolism: 16, 25
- Ubiquinone and other terpenoid-quinone biosynthesis: 16, 21
- Pantothenate and CoA biosynthesis: 16, 27
- Folate biosynthesis: 16, 18
- Nicotinate and nicotinamide metabolism: 16, 32
- Tryptophan metabolism: 15, 34
- Terpenoid backbone biosynthesis: 15, 29
- Fatty acid elongation: 14, 19
- Nitrogen metabolism: 14, 29
- Riboflavin metabolism: 14, 17
- Glycerophospholipid metabolism: 13, 16
- Phenylalanine metabolism: 13, 33
- Starch and sucrose metabolism: 10, 16
- Fatty acid biosynthesis: 10, 10
- beta-Alanine metabolism: 10, 15
- Thiamine metabolism: 10, 12
- alpha-Linolenic acid metabolism: 9, 18
- Carotenoid biosynthesis: 9, 9
- Fructose and mannose metabolism: 8, 13
- Glutathione metabolism: 8, 14
- C5-Branched dibasic acid metabolism: 8, 16
- Selenocompound metabolism: 8, 11
- Inositol phosphate metabolism: 7, 13
- Lysine degradation: 7, 25
- Benzoate degradation: 7, 32
- Geraniol degradation: 7, 3
- Ascorbate and aldarate metabolism: 6, 9
- Cyanoamino acid metabolism: 6, 16
- Taurine and hypotaurine metabolism: 6, 12
- Glycerolipid metabolism: 6, 8
- Chloroalkane and chloroalkene degradation: 6, 11
- Sulfur metabolism: 5, 18
- Isoquinoline alkaloid biosynthesis: 5, 5
- Streptomycin biosynthesis: 5, 12
- Aminobenzoate degradation: 5, 12
- Biotin metabolism: 5, 7
- Galactose metabolism: 4, 6
- Styrene degradation: 4, 10
- Lipoic acid metabolism: 4, 2
- Biosynthesis of unsaturated fatty acids: 3, 8
- Synthesis and degradation of ketone bodies: 3, 7
- D-Glutamine and D-glutamate metabolism: 3, 20
- Glucosinolate biosynthesis: 3, 4
- Tropane, piperidine and pyridine alkaloid biosynthesis: 3, 3
- Butirosin and neomycin biosynthesis: 3, 5
- Vitamin B6 metabolism: 3, 7
- Steroid biosynthesis: 3, 2
- Sesquiterpenoid and triterpenoid biosynthesis: 3, 2
- Phenylpropanoid biosynthesis: 3, 1
- Retinol metabolism: 3, 3
- Pentose and glucuronate interconversions: 2, 7
- Novobiocin biosynthesis: 2, 5
- Phosphonate and phosphinate metabolism: 2, 2
- Naphthalene degradation: 2, 2
- Primary bile acid biosynthesis: 2, 2
- N-Glycan biosynthesis: 2, 3
- Dioxin degradation: 2, 12
- Xylene degradation: 2, 12
- Monoterpenoid biosynthesis: 2, 0
- Biosynthesis of siderophore group nonribosomal peptides: 1, 2
- Betalain biosynthesis: 1, 1
- Caprolactam degradation: 1, 8
- Benzoxazinoid biosynthesis: 1, 4
- Polyketide sugar unit biosynthesis: 1, 3
- Tetracycline biosynthesis: 1, 2
- Aflatoxin biosynthesis: 1, 2
- Arachidonic acid metabolism: 1, 3
- Various types of N-glycan biosynthesis: 1, 2
- Penicillin and cephalosporin biosynthesis: 1, 1
- Limonene and pinene degradation: 1, 4
- Ethylbenzene degradation: 1, 3
- Toluene degradation: 1, 7
- D-Alanine metabolism: 1, 1
- Atrazine degradation: 1, 1
- Biosynthesis of type II polyketide products: 1, 2
- Chlorocyclohexane and chlorobenzene degradation: 1, 5

Biomass reaction BIOMASS_REACTION: glycine + L-tyrosine zwitterion + L-aspartate(1-) + L-lysinium(1+) + L-threonine zwitterion + L-isoleucine zwitterion + L-leucine zwitterion + L-valine zwitterion + L-argininium(1+) + L-asparagine zwitterion + glutamate(1-) + L-glutamine zwitterion + L-proline + L-histidine zwitterion + L-alanine zwitterion + L-serine + L-cysteine zwitterion + L-methionine zwitterion + L-phenylalanine + L-tryptophan zwitterion + AMP + GMP(3-) + CMP + UMP(2-) + dAMP + dGMP(2-) + dCMP(2-) + dTMP + glycogen + ATP => ADP + phosphate + biomass